1261066.4 (emmamglass/Gardnerella_Pangenome): Pentose and glucuronate interconversions
Organism: Gardnerella vaginalis JCP8108
7 reactions and 7 genes.
The model file names no subsystems; reactions are grouped by the subsystem or pathway that their identifiers have in BiGG, VMH, KEGG or MetaCyc, so a group may be only a fragment of its pathway.
Identifiers like gvg:HMPREF0421_21244 are KEGG genes, often of other species, which seem to stand in for this genome's matching genes.

reaction | equation | compartment | EC | gene rule | PMID
rxn32122_c: Xylulokinase | ATP + D-Lyxulose <-> ADP + H+ + D-Xylulose5-phosphate | cytosol | 2.7.1.17 | gvg:HMPREF0421_21244 | -
rxn04082_c: L-ribulose-5-phosphate 4-epimerase | L-ribulose-5-phosphate <-> D-Xylulose5-phosphate | cytosol | 5.1.3.4 | gvh:HMPREF9231_1182 | -
rxn01306_c: 2-Dehydro-3-Deoxy-D-Pentonate Glycolaldehyde-Lyase (Pyruvate-Forming) | 2-Dehydro-3-deoxy-D-xylonate <-> Pyruvate + Glycolaldehyde | cytosol | 4.1.2.28 | est:DN752_12410 or gvh:HMPREF9231_0874 | -
rxn15219_c: ATP:D-ribulose 5-phosphotransferase | alpha-D-Ribulose + ATP <-> ADP + H+ + D-Ribulose5-phosphate | cytosol | 2.7.1.16 | lpl:lp_3556 | -
rxn15245_c: L-Arabinose aldose-ketose-isomerase | alpha-L-Arabinose <-> L-Ribulose | cytosol | 5.3.1.4 | gvh:HMPREF9231_1181 | -
rxn01763_c: ATP:L-ribulose 5-phosphotransferase | L-Ribulose + ATP <-> L-ribulose-5-phosphate + ADP + H+ | cytosol | 2.7.1.16 | lpl:lp_3556 | -
rxn38117_c: GALU | UTP + Glucose-1-phosphate <-> PPi + UDP-glucose | cytosol | 2.7.7.9 | gvh:HMPREF9231_0746 | -

Genes: gvh:HMPREF9231_1182, gvg:HMPREF0421_21244, est:DN752_12410, gvh:HMPREF9231_0874, lpl:lp_3556, gvh:HMPREF9231_1181, gvh:HMPREF9231_0746